Path2Models BMID000000142114: genome-scale metabolic model of Mycoplasma gallisepticum (strain F)
Generated automatically from KEGG and MetaCyc with the SuBliMinaL Toolbox for the Path2Models project (PMID 24180668). The file also holds 348 placeholder transport steps without genes, one for each metabolite, which are not listed.

The model has 231 reactions, 639 metabolites and 123 genes. Metabolites by compartment: intracellular 304, extracellular 302, biomass 33.
The model assigns no subsystems; reactions are grouped by the KEGG pathway of their KEGG reaction, so a group may be only a fragment of its pathway. Arrows are two-way because the pipeline did not curate directions.

Subsystems (reactions, genes):
- Pyrimidine metabolism: 44, 28
- Purine metabolism: 36, 22
- Glycolysis / Gluconeogenesis: 23, 16
- Aminoacyl-tRNA biosynthesis: 23, 25
- Pyruvate metabolism: 15, 8
- Methane metabolism: 12, 12
- Pentose phosphate pathway: 12, 9
- Carbon fixation in photosynthetic organisms: 11, 10
- Fructose and mannose metabolism: 11, 7
- Citrate cycle (TCA cycle): 9, 4
- One carbon pool by folate: 9, 5
- Carbon fixation pathways in prokaryotes: 7, 8
- Glycerophospholipid metabolism: 7, 7
- Starch and sucrose metabolism: 6, 4
- Nicotinate and nicotinamide metabolism: 6, 4
- Terpenoid backbone biosynthesis: 6, 6
- Glycine, serine and threonine metabolism: 5, 3
- Amino sugar and nucleotide sugar metabolism: 5, 4
- Galactose metabolism: 5, 2
- Selenocompound metabolism: 5, 4
- Valine, leucine and isoleucine degradation: 4, 4
- Cysteine and methionine metabolism: 4, 3
- Glycerolipid metabolism: 4, 4
- Porphyrin and chlorophyll metabolism: 4, 3
- Reactions with no subsystem: 4, 4
- Cyanoamino acid metabolism: 3, 2
- Alanine, aspartate and glutamate metabolism: 3, 1
- Propanoate metabolism: 3, 3
- Thiamine metabolism: 3, 3
- Glyoxylate and dicarboxylate metabolism: 2, 1
- Taurine and hypotaurine metabolism: 2, 2
- Glutathione metabolism: 2, 1
- Pantothenate and CoA biosynthesis: 2, 2
- Lipoic acid metabolism: 2, 1
- Nitrogen metabolism: 2, 1
- Arginine and proline metabolism: 2, 1
- Butanoate metabolism: 2, 4
- Inositol phosphate metabolism: 1, 1
- Pentose and glucuronate interconversions: 1, 1
- Zeatin biosynthesis: 1, 1
- Biosynthesis of ansamycins: 1, 2

Biomass reaction BIOMASS_REACTION: glycine + L-tyrosine zwitterion + L-aspartate(1-) + L-lysinium(1+) + L-threonine zwitterion + L-isoleucine zwitterion + L-leucine zwitterion + L-valine zwitterion + L-argininium(1+) + L-asparagine zwitterion + glutamate(1-) + L-glutamine zwitterion + L-proline + L-histidine zwitterion + L-alanine zwitterion + L-serine + L-cysteine zwitterion + L-methionine zwitterion + L-phenylalanine + L-tryptophan zwitterion + AMP + GMP(3-) + CMP + UMP(2-) + dAMP + dGMP(2-) + dCMP(2-) + dTMP + glycogen + ATP => ADP + phosphate + biomass